Collinsella_aerofaciens_MODEL (pavan-kumar-s/community_modelling): Cofactor and Prosthetic Group Biosynthesis
Organism: Collinsella aerofaciens
5 reactions and 2 genes.
The model file names no subsystems; reactions are grouped by the subsystem or pathway that their identifiers have in BiGG, VMH, KEGG or MetaCyc, so a group may be only a fragment of its pathway.

1. 4-amino-2-methyl-5-phosphomethylpyrimidine synthetase (rxn08131_c0)
   H2O + NAD + AIR ⇌ NADH + 2 Formate + 4 H+ + 4-Amino-5-phosphomethyl-2-methylpyrimidine  (cytosol)
   Genes: Collinsella_aerofaciens.CDS.1040

2. Cobalt-precorrin-2 C(20)-methyltransferase (rxn04046_c0), EC 2.1.1.151
   S-Adenosyl-L-methionine + 2 H+ + Cobalt-precorrin 2 ⇌ S-Adenosyl-homocysteine + Cobalt-precorrin 3  (cytosol)
   Genes: Collinsella_aerofaciens.CDS.863

3. 2C-methyl-D-erythritol 2,4 cyclodiphosphate dehydratase (rxn05293_c0)
   NADH + H+ + 2-C-methyl-D-erythritol2-4-cyclodiphosphate → NAD + 1-Hydroxy-2-methyl-2-butenyl 4-diphosphate + H2O  (cytosol)

4. O-Succinylbenzoyl-CoA 1,4-dihydroxy-2-naphthoate-lyase (rxn02898_c0), EC 4.1.3.36
   Succinylbenzoyl-CoA → CoA + 1-4-Dihydroxy-2-naphthoate  (cytosol)

5. S-adenosylmethione:2-demethylmenaquinone methyltransferase (rxn10094_c0)
   2-Demethylmenaquinone 8 + S-Adenosyl-L-methionine → Menaquinone 8 + S-Adenosyl-homocysteine + H+  (cytosol)